One subsystem of Path2Models BMID000000140562, a genome-scale metabolic model of Geobacter sulfurreducens (strain ATCC 51573 / DSM 12127 / PCA): 18 reactions and 32 genes.
The model assigns no subsystems; reactions are grouped by the KEGG pathway of their KEGG reaction, so a group may be only a fragment of its pathway. Arrows are two-way because the pipeline did not curate directions.

1. CDP-diacylglycerol:L-serine 3-phosphatidyltransferase, EC 2.7.8.8
   H(+) + CMP + 3-sn-phosphatidyl-L-serine <-> a CDP-diacylglycerol + L-serine  (intracellular)
   Genes: GSU1907 or MetaCyc_GH27_1937_MONOMER

2. CTP:phosphatidate cytidyltransferase, EC 2.7.7.41
   H(+) + diphosphate(3-) + a CDP-diacylglycerol <-> H(+) + a 1,2-diacylglycerol-3-phosphate + CTP(3-)  (intracellular)
   Genes: GSU1916 or MetaCyc_GH27_1946_MONOMER

3. acyl-CoA:1-acyl-sn-glycerol-3-phosphate 2-O-acyltransferase, EC 2.3.1.51
   a 1,2-diacylglycerol-3-phosphate + CoA <-> 1-acyl-sn-glycerol 3-phosphate + acyl-CoA  (intracellular)
   Genes: GSU2072 or GSU3116 or MetaCyc_GH27_2102_MONOMER or MetaCyc_GH27_3157_MONOMER

4. acyl-CoA:sn-glycerol-3-phosphate 1-O-acyltransferase, EC 2.3.1.15
   CoA + 1-acyl-sn-glycerol 3-phosphate <-> acyl-CoA + sn-glycerol 3-phosphate(2-)  (intracellular)
   Genes: GSU0507 or GSU1600 or MetaCyc_GH27_1617_MONOMER

5. sn-Glycerol-3-phosphate:NAD+ 2-oxidoreductase, EC 1.1.1.261, 1.1.1.8, 1.1.1.94
   H(+) + NADH(2-) + glycerone phosphate <-> sn-glycerol 3-phosphate(2-) + NAD(+)  (intracellular)
   Genes: GSU0006

6. sn-Glycerol-3-phosphate:NADP+ 2-oxidoreductase, EC 1.1.1.261, 1.1.1.94
   H(+) + NADPH + glycerone phosphate <-> NADP(+) + sn-glycerol 3-phosphate(2-)  (intracellular)
   Genes: GSU0006 or MetaCyc_GH27_7_MONOMER

7. sn-Glycerol-3-phosphate:(acceptor) 2-oxidoreductase, EC 1.1.5.3, 1.1.99.5
   H(+) + sn-glycerol 3-phosphate(2-) + FAD <-> H(+) + FADH2 + glycerone phosphate  (intracellular)
   Genes: GSU2761

8. Phosphatidylglycerophosphate phosphohydrolase, EC 3.1.3.27
   H2O + 3-(3-sn-phosphatidyl)-sn-glycerol 1-phosphate <-> sn-glycerol 3-phosphate(2-) + phosphate  (intracellular)
   Genes: GSU0142 or MetaCyc_GH27_1734_MONOMER or MetaCyc_GH27_148_MONOMER

9. CDP-diacylglycerol:sn-glycerol-3-phosphate 3-phosphatidyltransferase, EC 2.7.8.5
   H(+) + CMP + 3-(3-sn-phosphatidyl)-sn-glycerol 1-phosphate <-> a CDP-diacylglycerol + sn-glycerol 3-phosphate(2-)  (intracellular)
   Genes: GSU1825 or MetaCyc_GH27_1853_MONOMER

10. CDP-diacylglycerol:phosphatidylglycerol 3-phosphatidyltransferase, EC 2.7.8.-, 2.7.8.5
   H(+) + CMP + a cardiolipin <-> a CDP-diacylglycerol + sn-glycerol 3-phosphate(2-)  (intracellular)
   Genes: GSU0482 or GSU3372 or MetaCyc_GH27_487_MONOMER or MetaCyc_GH27_3411_MONOMER or MetaCyc_GH27_3423_MONOMER

11. R07390, EC 2.7.8.-
   alditol + a cardiolipin <-> 2 sn-glycerol 3-phosphate(2-)  (intracellular)
   Genes: GSU0482 or GSU3372 or MetaCyc_GH27_487_MONOMER or MetaCyc_GH27_3411_MONOMER or MetaCyc_GH27_3423_MONOMER

12. ATP:1,2-diacylglycerol 3-phosphotransferase, EC 2.7.1.107
   H(+) + a 1,2-diacylglycerol-3-phosphate + ADP <-> ATP + 1,2-diacyl-sn-glycerol  (intracellular)
   Genes: GSU2283 or MetaCyc_GH27_885_MONOMER or MetaCyc_GH27_2316_MONOMER

13. 1,2-diacyl-sn-glycerol 3-phosphate phosphohydrolase, EC 3.1.3.4, 3.1.3.81
   1,2-diacyl-sn-glycerol + phosphate <-> a 1,2-diacylglycerol-3-phosphate + H2O  (intracellular)
   Genes: GSU2283

14. CTP:1,2-diacyl-sn-glycerol 3-phosphotransferase, EC 2.7.1.174
   H(+) + a 1,2-diacylglycerol-3-phosphate + CDP <-> 1,2-diacyl-sn-glycerol + CTP(3-)  (intracellular)
   Genes: GSU2283

15. L-1-phosphatidylethanolamine:L-serine phosphatidyltransferase, EC 2.7.8.29
   ethanolamine + 3-sn-phosphatidyl-L-serine <-> sn-glycero-3-phosphoethanolamine zwitterion + L-serine  (intracellular)
   Genes: GSU1908

16. Phsophatidyl-L-serine carboxy-lyase, EC 4.1.1.65
   H(+) + 3-sn-phosphatidyl-L-serine <-> CO(2) + sn-glycero-3-phosphoethanolamine zwitterion  (intracellular)
   Genes: GSU1908 or MetaCyc_GH27_1938_MONOMER

17. 2-Acyl-sn-glycero-3-phosphoethanolamine O-acyltransferase, EC 2.3.1.40
   2-acyl-sn-glycero-3-phosphoethanolamine + acyl-[acyl-carrier protein] <-> sn-glycero-3-phosphoethanolamine zwitterion + holo-[acyl-carrier protein]  (intracellular)
   Genes: GSU3029 or MetaCyc_GH27_3068_MONOMER

18. Geranylgeranyl diphosphate:sn-glyceryl phosphate geranylgeranyltransferase, EC 2.5.1.41
   diphosphate(3-) + sn-3-O-(geranylgeranyl)glycerol 1-phosphate(2-) <-> sn-glycerol 1-phosphate(2-) + Geranylgeranyl diphosphate  (intracellular)
   Genes: MetaCyc_GH27_445_MONOMER

Genes: GSU1907, MetaCyc_GH27_1937_MONOMER, GSU2072, GSU3116, MetaCyc_GH27_2102_MONOMER, MetaCyc_GH27_3157_MONOMER, GSU0507, GSU1600, MetaCyc_GH27_1617_MONOMER, GSU2283, MetaCyc_GH27_885_MONOMER, MetaCyc_GH27_2316_MONOMER, GSU0006, MetaCyc_GH27_7_MONOMER, GSU2761, GSU0142, MetaCyc_GH27_1734_MONOMER, MetaCyc_GH27_148_MONOMER, GSU1916, MetaCyc_GH27_1946_MONOMER, GSU1908, MetaCyc_GH27_1938_MONOMER, GSU3029, MetaCyc_GH27_3068_MONOMER, GSU1825, MetaCyc_GH27_1853_MONOMER, GSU0482, GSU3372, MetaCyc_GH27_487_MONOMER, MetaCyc_GH27_3411_MONOMER, MetaCyc_GH27_3423_MONOMER, MetaCyc_GH27_445_MONOMER

Subsystem: Glycerophospholipid metabolism